A KEGG organism pathway
Organism: Clostridium sporogenes (Prokaryotes > Bacteria > Clostridia > Clostridium)
The steps and any description are KEGG's general ones. This genome's genes are matched to them by orthology.

Reaction sequence 1
(1) D-Fructose 6-phosphate + D-Glyceraldehyde 3-phosphate <=> D-Erythrose 4-phosphate + D-Xylulose 5-phosphate (R01067, EC 2.2.1.1). Catalysed by transketolase: CLSPO_c35500, CLSPO_c35510.
(2) D-Erythrose 4-phosphate + D-Fructose 6-phosphate <=> Sedoheptulose 7-phosphate + D-Glyceraldehyde 3-phosphate. Sedoheptulose 7-phosphate + D-Glyceraldehyde 3-phosphate <=> D-Erythrose 4-phosphate + D-Fructose 6-phosphate (R08575, EC 2.2.1.2). Catalysed by transaldolase: tal1 (CLSPO_c13080), tal2 (CLSPO_c21940).
(3) Sedoheptulose 7-phosphate + D-Glyceraldehyde 3-phosphate <=> D-Ribose 5-phosphate + D-Xylulose 5-phosphate (R01641, EC 2.2.1.1). Catalysed by transketolase: CLSPO_c35500, CLSPO_c35510.
(4) D-Xylulose 5-phosphate <=> D-Ribulose 5-phosphate. D-Ribulose 5-phosphate <=> D-Xylulose 5-phosphate (R01529, EC 5.1.3.1). Catalysed by ribulose-phosphate 3-epimerase: rpe (CLSPO_c25960).
(5) D-Ribulose 5-phosphate <=> D-Ribose 5-phosphate. D-Ribose 5-phosphate <=> D-Ribulose 5-phosphate (R01056, EC 5.3.1.6). Catalysed by ribose 5-phosphate isomerase B: rpiB (CLSPO_c01690).

Reaction sequence 2
(1) Acetyl-CoA <=> Acetyl phosphate. Acetyl-CoA + Orthophosphate <=> CoA + Acetyl phosphate (R00230, EC 2.3.1.8). Catalysed by phosphate acetyltransferase: pta (CLSPO_c25590); putative phosphotransacetylase: pduL (CLSPO_c21200).
(2) Acetyl phosphate <=> Acetate. ATP + Acetate <=> ADP + Acetyl phosphate (R00315, EC 2.7.2.1). Catalysed by acetate kinase: ackA (CLSPO_c25580).

Reaction sequence 3 (genes listed for only part of it)
(1) CO2 + D-Ribulose 1,5-bisphosphate <=> 3-Phospho-D-glycerate. Reaction R00024. No gene is listed for this step.
(2) 3-Phospho-D-glycerate <=> 3-Phospho-D-glyceroyl phosphate. ATP + 3-Phospho-D-glycerate <=> ADP + 3-Phospho-D-glyceroyl phosphate (R01512, EC 2.7.2.3). Catalysed by phosphoglycerate kinase: pgk (CLSPO_c02590).
(3) 3-Phospho-D-glyceroyl phosphate <=> D-Glyceraldehyde 3-phosphate. D-Glyceraldehyde 3-phosphate + Orthophosphate + NAD+ <=> 3-Phospho-D-glyceroyl phosphate + NADH + H+ (R01061, EC 1.2.1.12, 1.2.1.59). Catalysed by glyceraldehyde 3-phosphate dehydrogenase (phosphorylating): gap2 (CLSPO_c02580); glyceraldehyde-3-phosphate dehydrogenase (NAD(P)+) (phosphorylating): gap1 (CLSPO_c11050). Alternatively: D-Glyceraldehyde 3-phosphate + Orthophosphate + NADP+ <=> 3-Phospho-D-glyceroyl phosphate + NADPH + H+ (R01063, EC 1.2.1.59). Catalysed by glyceraldehyde-3-phosphate dehydrogenase (NAD(P)+) (phosphorylating): gap1.
(4) D-Glyceraldehyde 3-phosphate <=> Glycerone phosphate (R01015, EC 5.3.1.1). Catalysed by triosephosphate isomerase (TIM): tpiA (CLSPO_c02600).
(5) D-Glyceraldehyde 3-phosphate + Glycerone phosphate <=> D-Fructose 1,6-bisphosphate. D-Fructose 1,6-bisphosphate <=> Glycerone phosphate + D-Glyceraldehyde 3-phosphate (R01068, EC 4.1.2.13). Catalysed by fructose-bisphosphate aldolase, class II: fba (CLSPO_c02260).
(6) D-Fructose 1,6-bisphosphate <=> D-Fructose 6-phosphate. D-Fructose 1,6-bisphosphate + H2O <=> D-Fructose 6-phosphate + Orthophosphate (R00762, EC 3.1.3.11). Catalysed by fructose-1,6-bisphosphatase II: glpX (CLSPO_c26900); fructose-1,6-bisphosphatase III: fbp (CLSPO_c05540).
(7) D-Fructose 6-phosphate + D-Glyceraldehyde 3-phosphate <=> D-Erythrose 4-phosphate + D-Xylulose 5-phosphate. Reaction R01067 (CLSPO_c35500, CLSPO_c35510), as in step 1 of reaction sequence 1.
(8) D-Erythrose 4-phosphate + Glycerone phosphate <=> Sedoheptulose 1,7-bisphosphate. Sedoheptulose 1,7-bisphosphate <=> Glycerone phosphate + D-Erythrose 4-phosphate (R01829, EC 4.1.2.13). Catalysed by fructose-bisphosphate aldolase, class II: fba.
(9) From the product of step 7: D-Erythrose 4-phosphate + D-Fructose 6-phosphate <=> Sedoheptulose 7-phosphate + D-Glyceraldehyde 3-phosphate. Reaction R08575 (tal1, tal2), as in step 2 of reaction sequence 1.
(10) From the product of step 8: Sedoheptulose 1,7-bisphosphate <=> Sedoheptulose 7-phosphate. Reaction R01845. No gene is listed for this step.
(11) Sedoheptulose 7-phosphate + D-Glyceraldehyde 3-phosphate <=> D-Ribose 5-phosphate + D-Xylulose 5-phosphate. Reaction R01641 (CLSPO_c35500, CLSPO_c35510), as in step 3 of reaction sequence 1.
(12) D-Ribose 5-phosphate <=> D-Ribulose 5-phosphate. Reaction R01056 (rpiB), as in step 5 of reaction sequence 1.
(13) From the product of step 11: D-Xylulose 5-phosphate <=> D-Ribulose 5-phosphate. Reaction R01529 (rpe), as in step 4 of reaction sequence 1.
(14) D-Ribulose 5-phosphate <=> D-Ribulose 1,5-bisphosphate. Reaction R01523. No gene is listed for this step.

Reaction sequence 4 (genes listed for only part of it)
(1) Acetyl-CoA <=> Pyruvate. 2 Reduced ferredoxin + Acetyl-CoA + CO2 + 2 H+ <=> 2 Oxidized ferredoxin + Pyruvate + CoA (R01196, EC 1.2.7.1, 1.2.7.11). Catalysed by 2-oxoglutarate/2-oxoacid ferredoxin oxidoreductase subunit alpha: vorB (CLSPO_c35850); 2-oxoglutarate/2-oxoacid ferredoxin oxidoreductase subunit beta: vorA2 (CLSPO_c35840); pyruvate-ferredoxin/flavodoxin oxidoreductase: nifJ1 (CLSPO_c11910), nifJ2 (CLSPO_c28330). Alternatively: Pyruvate + CoA + Oxidized flavodoxin <=> Acetyl-CoA + CO2 + Reduced flavodoxin (R10866, EC 1.2.8.1). Catalysed by pyruvate-ferredoxin/flavodoxin oxidoreductase: nifJ1, nifJ2.
(2) Pyruvate <=> Phosphoenolpyruvate. ATP + Pyruvate + Orthophosphate <=> AMP + Phosphoenolpyruvate + Diphosphate (R00206, EC 2.7.9.1). Catalysed by pyruvate, orthophosphate dikinase: ppdK (CLSPO_c30320).
(3) Phosphoenolpyruvate <=> Oxaloacetate. Reaction R00345. No gene is listed for this step.
Alternative to steps 2-3: Pyruvate <=> Oxaloacetate. ATP + Pyruvate + HCO3- <=> ADP + Orthophosphate + Oxaloacetate (R00344, EC 6.4.1.1). Catalysed by pyruvate carboxylase: pyc (CLSPO_c34320).
(4) Oxaloacetate <=> (S)-Malate. Reaction R00342. No gene is listed for this step.
(5) (S)-Malate <=> Fumarate. (S)-Malate <=> Fumarate + H2O (R01082, EC 4.2.1.2). Catalysed by fumarate hydratase subunit alpha: CLSPO_c36040; fumarate hydratase subunit beta: fumB (CLSPO_c36030).
(6) Fumarate <=> Succinate. Reaction R02164 or R00402. No gene is listed for this step.
(7) Succinate <=> Succinyl-CoA. Reaction R00405. No gene is listed for this step.
(8) Succinyl-CoA <=> 2-Oxoglutarate. 2 Reduced ferredoxin + Succinyl-CoA + CO2 + 2 H+ <=> 2 Oxidized ferredoxin + 2-Oxoglutarate + CoA (R01197, EC 1.2.7.11, 1.2.7.3). Catalysed by 2-oxoglutarate/2-oxoacid ferredoxin oxidoreductase subunit alpha: vorB; 2-oxoglutarate/2-oxoacid ferredoxin oxidoreductase subunit beta: vorA2; 2-oxoglutarate ferredoxin oxidoreductase subunit delta: CLSPO_c35860; 2-oxoglutarate ferredoxin oxidoreductase subunit gamma: vorA1 (CLSPO_c35830).
(9) 2-Oxoglutarate <=> Isocitrate. Reaction R00267. No gene is listed for this step.
(10) Isocitrate <=> cis-Aconitate. Isocitrate <=> cis-Aconitate + H2O (R01900, EC 4.2.1.3). Catalysed by aconitate hydratase A / 2-methylisocitrate dehydratase: leuC (CLSPO_c04560).
(11) cis-Aconitate <=> Citrate. Citrate <=> cis-Aconitate + H2O (R01325, EC 4.2.1.3). Catalysed by aconitate hydratase A / 2-methylisocitrate dehydratase: leuC.
(12) Citrate <=> (3S)-Citryl-CoA. Reaction R01322. No gene is listed for this step.
(13) (3S)-Citryl-CoA <=> Oxaloacetate + Acetyl-CoA. Reaction R00354. No gene is listed for this step.

Reaction sequence 5 (genes listed for only part of it)
(1) beta-D-Glucose 6-phosphate <=> D-Glucono-1,5-lactone 6-phosphate. Reaction R02736 or R10907. No gene is listed for this step.
(2) D-Glucono-1,5-lactone 6-phosphate <=> 6-Phospho-D-gluconate. Reaction R02035. No gene is listed for this step.
(3) 6-Phospho-D-gluconate <=> D-Ribulose 5-phosphate. Reaction R01528 or R10221. No gene is listed for this step.
(4) D-Ribulose 5-phosphate <=> D-Xylulose 5-phosphate. Reaction R01529 (rpe), as in step 4 of reaction sequence 1.
(5) From the product of step 3: D-Ribulose 5-phosphate <=> D-Ribose 5-phosphate. Reaction R01056 (rpiB), as in step 5 of reaction sequence 1.
(6) D-Ribose 5-phosphate + D-Xylulose 5-phosphate <=> Sedoheptulose 7-phosphate + D-Glyceraldehyde 3-phosphate. Reaction R01641 (CLSPO_c35500, CLSPO_c35510), as in step 3 of reaction sequence 1.
(7) Sedoheptulose 7-phosphate + D-Glyceraldehyde 3-phosphate <=> D-Erythrose 4-phosphate + D-Fructose 6-phosphate. Reaction R08575 (tal1, tal2), as in step 2 of reaction sequence 1.
(8) D-Erythrose 4-phosphate + D-Xylulose 5-phosphate <=> D-Fructose 6-phosphate + D-Glyceraldehyde 3-phosphate. Reaction R01067 (CLSPO_c35500, CLSPO_c35510), as in step 1 of reaction sequence 1.
(9) D-Fructose 6-phosphate <=> alpha-D-Glucose 6-phosphate. alpha-D-Glucose 6-phosphate <=> D-Fructose 6-phosphate (R13199, EC 5.3.1.9). Catalysed by glucose-6-phosphate isomerase: pgi (CLSPO_c34000).
(10) alpha-D-Glucose 6-phosphate <=> beta-D-Glucose 6-phosphate (R02739, EC 5.3.1.9). Catalysed by glucose-6-phosphate isomerase: pgi.

Reaction sequence 6 (genes listed for only part of it)
(1) CO2 <=> CO. CO + H2O + 2 Oxidized ferredoxin <=> CO2 + 2 Reduced ferredoxin + 2 H+ (R07157, EC 1.2.7.4). Catalysed by anaerobic carbon-monoxide dehydrogenase iron sulfur subunit: CLSPO_c13530; anaerobic carbon-monoxide dehydrogenase catalytic subunit: cooS1 (CLSPO_c13520), cooS2 (CLSPO_c22620).
(2) From the substrate of step 1: CO2 <=> Formate. Reaction R00134 or R12754. No gene is listed for this step.
(3) Formate + Tetrahydrofolate <=> 10-Formyltetrahydrofolate. Tetrahydrofolate + Formate + ATP <=> ADP + Orthophosphate + 10-Formyltetrahydrofolate (R00943, EC 6.3.4.3). Catalysed by formate--tetrahydrofolate ligase: fhs (CLSPO_c37000).
(4) 10-Formyltetrahydrofolate <=> 5,10-Methenyltetrahydrofolate. 5,10-Methenyltetrahydrofolate + H2O <=> 10-Formyltetrahydrofolate + H+ (R01655, EC 3.5.4.9). Catalysed by methylenetetrahydrofolate dehydrogenase (NADP+) / methenyltetrahydrofolate cyclohydrolase: folD (CLSPO_c11720).
(5) 5,10-Methenyltetrahydrofolate <=> 5,10-Methylenetetrahydrofolate. 5,10-Methylenetetrahydrofolate + NADP+ <=> 5,10-Methenyltetrahydrofolate + NADPH (R01220, EC 1.5.1.5). Catalysed by methylenetetrahydrofolate dehydrogenase (NADP+) / methenyltetrahydrofolate cyclohydrolase: folD.
(6) 5,10-Methylenetetrahydrofolate <=> 5-Methyltetrahydrofolate. 5-Methyltetrahydrofolate + NAD+ <=> 5,10-Methylenetetrahydrofolate + NADH + H+ (R07168, EC 1.5.1.54). Catalysed by methylenetetrahydrofolate reductase (NADH): metF (CLSPO_c16760).
(7) CO + 5-Methyltetrahydrofolate <=> Tetrahydrofolate + Acetyl-CoA. Reaction R02289 then R08433 or R10243. No gene is listed for this step.

Reaction sequence 7 (genes listed for only part of it)
(1) D-Gluconic acid <=> 2-Dehydro-3-deoxy-D-gluconate. Reaction R01538. No gene is listed for this step.
(2) 2-Dehydro-3-deoxy-D-gluconate <=> 2-Dehydro-3-deoxy-6-phospho-D-gluconate. ATP + 2-Dehydro-3-deoxy-D-gluconate <=> ADP + 2-Dehydro-3-deoxy-6-phospho-D-gluconate (R01541, EC 2.7.1.45). Catalysed by 2-dehydro-3-deoxygluconokinase: CLSPO_c03210.
(3) 2-Dehydro-3-deoxy-6-phospho-D-gluconate <=> D-Glyceraldehyde 3-phosphate + Pyruvate (R05605, EC 4.1.2.14). Catalysed by 2-dehydro-3-deoxyphosphogluconate aldolase / (4S)-4-hydroxy-2-oxoglutarate aldolase: kdgA (CLSPO_c03200).
(4) D-Glyceraldehyde 3-phosphate <=> 3-Phospho-D-glyceroyl phosphate. Reaction R01061 (gap2, gap1), as in step 3 of reaction sequence 3. Alternatively: Reaction R01063 (gap1), as in step 3 of reaction sequence 3.
(5) 3-Phospho-D-glyceroyl phosphate <=> 3-Phospho-D-glycerate. Reaction R01512 (pgk), as in step 2 of reaction sequence 3.

Further reactions
Acetyl-CoA <=> Malonyl-CoA. ATP + Acetyl-CoA + HCO3- <=> ADP + Orthophosphate + Malonyl-CoA (R00742, EC 6.4.1.2). Catalysed by acetyl-CoA carboxylase, biotin carboxylase subunit: accC (CLSPO_c37800); acetyl-CoA carboxylase carboxyl transferase subunit alpha: accA (CLSPO_c37780); acetyl-CoA carboxylase carboxyl transferase subunit beta: accD (CLSPO_c37790); acetyl-CoA carboxylase biotin carboxyl carrier protein: CLSPO_c37820.
Acetoacetyl-CoA <=> Acetyl-CoA. 2 Acetyl-CoA <=> CoA + Acetoacetyl-CoA (R00238, EC 2.3.1.9). Catalysed by acetyl-CoA C-acetyltransferase: thlA (CLSPO_c33030).
Acetaldehyde <=> Acetyl-CoA. Acetaldehyde + CoA + NAD+ <=> Acetyl-CoA + NADH + H+ (R00228, EC 1.2.1.10). Catalysed by acetaldehyde dehydrogenase (acetylating): adhE2 (CLSPO_c21210); acetaldehyde dehydrogenase / alcohol dehydrogenase: adhE1 (CLSPO_c03750).
Oxaloacetate + Acetyl-CoA <=> Citrate. Citrate + CoA <=> Acetyl-CoA + H2O + Oxaloacetate (R00351, EC 2.3.3.3). Catalysed by citrate (Re)-synthase: leuA (CLSPO_c04550).
2-Oxoglutarate <=> L-Glutamate. L-Glutamate + NADP+ + H2O <=> 2-Oxoglutarate + Ammonia + NADPH + H+ (R00248, EC 1.4.1.13). Catalysed by glutamate synthase (NADPH) small chain: sudA1 (CLSPO_c17240), sudA2 (CLSPO_c22590), sudA4 (CLSPO_c34240).
Glycine <=> L-Serine. 5,10-Methylenetetrahydrofolate + Glycine + H2O <=> Tetrahydrofolate + L-Serine (R00945, EC 2.1.2.1). Catalysed by glycine hydroxymethyltransferase: glyA (CLSPO_c26670).
2-Phospho-D-glycerate <=> Phosphoenolpyruvate. 2-Phospho-D-glycerate <=> Phosphoenolpyruvate + H2O (R00658, EC 4.2.1.11). Catalysed by enolase 1/2/3: eno (CLSPO_c02620).
(3S)-3-Hydroxyadipyl-CoA <=> 3-Oxoadipyl-CoA. (3S)-3-Hydroxyadipyl-CoA + NAD+ <=> 3-Oxoadipyl-CoA + NADH + H+ (R06941, EC 1.1.1.157). Catalysed by 3-hydroxybutyryl-CoA dehydrogenase: hbd (CLSPO_c33040).
CO2 <=> Formylmethanofuran. Formylmethanofuran + 2 Oxidized ferredoxin + H2O <=> Methanofuran + 2 Reduced ferredoxin + CO2 + 2 H+ (R03015, EC 1.2.7.12). Catalysed by formylmethanofuran dehydrogenase subunit E: CLSPO_c17400.
(2R)-O-Phospho-3-sulfolactate <=> (2R)-3-Sulfolactate. (2R)-O-Phospho-3-sulfolactate + H2O <=> (2R)-3-Sulfolactate + Orthophosphate (R05789, EC 3.1.3.71). Catalysed by 2-phosphosulfolactate phosphatase: comB (CLSPO_c37370).
D-Glyceraldehyde <=> D-Glycerate. D-Glyceraldehyde + H2O + Oxidized ferredoxin <=> D-Glycerate + H+ + Reduced ferredoxin (R08571, EC 1.2.7.5). Catalysed by aldehyde:ferredoxin oxidoreductase: aor (CLSPO_c19340).
L-Aspartate <=> 4-Phospho-L-aspartate. ATP + L-Aspartate <=> ADP + 4-Phospho-L-aspartate (R00480, EC 2.7.2.4). Catalysed by aspartate kinase: CLSPO_c17060, dapG (CLSPO_c25090), lysC (CLSPO_c34600).
4-Phospho-L-aspartate <=> L-Aspartate 4-semialdehyde. L-Aspartate 4-semialdehyde + Orthophosphate + NADP+ <=> 4-Phospho-L-aspartate + NADPH + H+ (R02291, EC 1.2.1.11). Catalysed by aspartate-semialdehyde dehydrogenase: asd2 (CLSPO_c32560).
Ascorbate <=> L-Ascorbate 6-phosphate. Protein N(pi)-phospho-L-histidine + Ascorbate <=> Protein histidine + L-Ascorbate 6-phosphate (R07671, EC 2.7.1.194). Catalysed by ascorbate PTS system EIIA or EIIAB component: CLSPO_c21930; ascorbate PTS system EIIB component: CLSPO_c21920; ascorbate PTS system EIIC component: CLSPO_c21910.
Dimethylamine <=> 2-(Methylthio)ethanesulfonate. Dimethylamine + Coenzyme M <=> 2-(Methylthio)ethanesulfonate + Methylamine (R09999, EC 2.1.1.247, 2.1.1.249). Catalysed by dimethylamine corrinoid protein: mtbC2 (CLSPO_c15240).
D-Fructose 6-phosphate <=> D-Fructose 1,6-bisphosphate. ATP + D-Fructose 6-phosphate <=> ADP + D-Fructose 1,6-bisphosphate (R00756, EC 2.7.1.11). Catalysed by 6-phosphofructokinase 1: pfkA (CLSPO_c35290).
Sulfite <=> Hydrogen sulfide. Hydrogen sulfide + 3 NADP+ + 3 H2O <=> Sulfite + 3 NADPH + 3 H+ (R00858, EC 1.8.1.2). Catalysed by anaerobic sulfite reductase subunit C: asrC (CLSPO_c09580); anaerobic sulfite reductase subunit A: asrA (CLSPO_c09560); anaerobic sulfite reductase subunit B: asrB (CLSPO_c09570).
(Z)-But-2-ene-1,2,3-tricarboxylate <=> (2S,3R)-3-Hydroxybutane-1,2,3-tricarboxylate. (2S,3R)-3-Hydroxybutane-1,2,3-tricarboxylate <=> (Z)-But-2-ene-1,2,3-tricarboxylate + H2O (R04425, EC 4.2.1.99). Catalysed by aconitate hydratase A / 2-methylisocitrate dehydratase: leuC.
Acetaldehyde <=> Acetate. Acetaldehyde + NAD+ + H2O <=> Acetate + NADH + H+ (R00710, EC 1.2.1.3). Catalysed by aldehyde dehydrogenase (NAD+): CLSPO_c11090.
Acetylene <=> Ethylene. Acetylene + Reduced ferredoxin + 2 H+ + ATP + H2O <=> Ethylene + Oxidized ferredoxin + ADP + Orthophosphate (R05496, EC 1.18.6.1). Catalysed by nitrogenase iron protein NifH: nifH (CLSPO_c07130).
Pyruvate <=> Phosphoenolpyruvate. ATP + Pyruvate <=> ADP + Phosphoenolpyruvate (R00200, EC 2.7.1.40). Catalysed by pyruvate kinase: pyk (CLSPO_c35280).
Pyruvate <=> Acetyl-CoA. Pyruvate + CoA + NAD+ <=> Acetyl-CoA + CO2 + NADH + H+ (R00209, EC 1.2.1.104). Catalysed by dihydrolipoyl dehydrogenase: lpd1 (CLSPO_c07310), lpd2 (CLSPO_c16930); pyruvate dehydrogenase E2 component (dihydrolipoyllysine-residue acetyltransferase): pdhC (CLSPO_c16920).
Pyruvate <=> Acetyl-CoA. Acetyl-CoA + Formate <=> CoA + Pyruvate (R00212, EC 2.3.1.54). Catalysed by formate C-acetyltransferase: pfl (CLSPO_c33180).
(S)-3-Hydroxybutanoyl-CoA <=> Acetoacetyl-CoA. (S)-3-Hydroxybutanoyl-CoA + NADP+ <=> Acetoacetyl-CoA + NADPH + H+ (R01976, EC 1.1.1.157). Catalysed by 3-hydroxybutyryl-CoA dehydrogenase: hbd.
L-Glutamate <=> L-Glutamine. 2 L-Glutamate + NADP+ <=> L-Glutamine + 2-Oxoglutarate + NADPH + H+ (R00114, EC 1.4.1.13). Catalysed by glutamate synthase (NADPH) small chain: sudA1, sudA2, sudA4.
L-Glutamate <=> 2-Oxoglutarate. L-Glutamate + NAD+ + H2O <=> 2-Oxoglutarate + Ammonia + NADH + H+ (R00243, EC 1.4.1.2). Catalysed by glutamate dehydrogenase: gluD (CLSPO_c18020).
2-Oxoglutarate <=> Succinyl-CoA. 2-Oxoglutarate + CoA + NAD+ <=> Succinyl-CoA + CO2 + NADH + H+ (R08549, EC 1.2.1.105). Catalysed by dihydrolipoyl dehydrogenase: lpd1, lpd2.
L-Glutamate <=> 4-Aminobutanoate. L-Glutamate <=> 4-Aminobutanoate + CO2 (R00261, EC 4.1.1.15). Catalysed by glutamate decarboxylase: gadB1 (CLSPO_c19090), gadB2 (CLSPO_c32160).
L-Glutamate <=> L-Glutamyl-tRNA(Glu). tRNA(Glu) + L-Glutamate + ATP <=> L-Glutamyl-tRNA(Glu) + Diphosphate + AMP (R05578, EC 6.1.1.17). Catalysed by glutamyl-tRNA synthetase: gltX (CLSPO_c11040).
5-Aminolevulinate <=> Porphobilinogen. 2 5-Aminolevulinate <=> Porphobilinogen + 2 H2O (R00036, EC 4.2.1.24). Catalysed by porphobilinogen synthase: hemB (CLSPO_c09210).
Porphobilinogen <=> Hydroxymethylbilane. 4 Porphobilinogen + H2O <=> Hydroxymethylbilane + 4 Ammonia (R00084, EC 2.5.1.61). Catalysed by hydroxymethylbilane synthase: hemC (CLSPO_c09180).
Hydroxymethylbilane <=> Uroporphyrinogen III. Hydroxymethylbilane <=> Uroporphyrinogen III + H2O (R03165, EC 4.2.1.75). Catalysed by uroporphyrinogen III methyltransferase / synthase: hemD (CLSPO_c09190).
Uroporphyrinogen III <=> Precorrin 2. 2 S-Adenosyl-L-methionine + Uroporphyrinogen III <=> 2 S-Adenosyl-L-homocysteine + Precorrin 2 (R03194, EC 2.1.1.107). Catalysed by uroporphyrinogen III methyltransferase / synthase: hemD.
Isocitrate <=> 2-Oxoglutarate. Isocitrate + NAD+ <=> 2-Oxoglutarate + CO2 + NADH + H+ (R00709, EC 1.1.1.41). Catalysed by isocitrate dehydrogenase (NAD+): icd (CLSPO_c04570).
3-Phospho-D-glycerate <=> 3-Phosphonooxypyruvate. 3-Phospho-D-glycerate + NAD+ <=> 3-Phosphonooxypyruvate + NADH + H+ (R01513, EC 1.1.1.95). Catalysed by D-3-phosphoglycerate dehydrogenase / 2-oxoglutarate reductase: serA (CLSPO_c11320).
D-Glyceraldehyde 3-phosphate <=> 3-Phospho-D-glycerate. D-Glyceraldehyde 3-phosphate + NADP+ + H2O <=> 3-Phospho-D-glycerate + NADPH + H+ (R01058, EC 1.2.1.9). Catalysed by glyceraldehyde-3-phosphate dehydrogenase (NADP+): gapN (CLSPO_c12620).
D-Ribose 5-phosphate <=> 5-Phospho-alpha-D-ribose 1-diphosphate. ATP + D-Ribose 5-phosphate <=> AMP + 5-Phospho-alpha-D-ribose 1-diphosphate (R01049, EC 2.7.6.1). Catalysed by ribose-phosphate pyrophosphokinase: prs (CLSPO_c37270).
L-Serine <=> O-Acetyl-L-serine. L-Serine + Acetyl-CoA <=> O-Acetyl-L-serine + CoA (R00586, EC 2.3.1.30). Catalysed by serine O-acetyltransferase: cysE (CLSPO_c02390), CLSPO_c27630.
Hydrogen sulfide + O-Acetyl-L-serine <=> Acetate + L-Cysteine. O-Acetyl-L-serine + Hydrogen sulfide <=> L-Cysteine + Acetate (R00897, EC 2.5.1.47). Catalysed by cysteine synthase: cysK1 (CLSPO_c02380), mccA (CLSPO_c07590), cysK2 (CLSPO_c11790).
L-Serine <=> 5,10-Methylenetetrahydromethanopterin. L-Serine + 5,6,7,8-Tetrahydromethanopterin <=> 5,10-Methylenetetrahydromethanopterin + Glycine + H2O (R09099, EC 2.1.2.1). Catalysed by glycine hydroxymethyltransferase: glyA.
2-Phospho-D-glycerate <=> 3-Phospho-D-glycerate (R01518, EC 5.4.2.12). Catalysed by 2,3-bisphosphoglycerate-independent phosphoglycerate mutase: gpmI (CLSPO_c02610).
alpha-D-Glucose 6-phosphate <=> beta-D-Fructose 6-phosphate (R02740, EC 5.3.1.9). Catalysed by glucose-6-phosphate isomerase: pgi.
Formylmethanofuran <=> Formate. Formylmethanofuran + H2O <=> Formate + Methanofuran (R08060, EC 1.2.7.12). Catalysed by formylmethanofuran dehydrogenase subunit E: CLSPO_c17400.
L-Aspartate 4-semialdehyde <=> (2S,4S)-4-Hydroxy-2,3,4,5-tetrahydrodipicolinate. L-Aspartate 4-semialdehyde + Pyruvate <=> (2S,4S)-4-Hydroxy-2,3,4,5-tetrahydrodipicolinate + H2O (R10147, EC 4.3.3.7). Catalysed by 4-hydroxy-tetrahydrodipicolinate synthase: dapA (CLSPO_c32570).
Xanthine <=> Urate. Xanthine + NAD+ + H2O <=> Urate + NADH + H+ (R02103, EC 1.17.1.4). Catalysed by xanthine dehydrogenase molybdenum-binding subunit: xdhA (CLSPO_c12940); xanthine dehydrogenase FAD-binding subunit: xdhB (CLSPO_c12950); xanthine dehydrogenase iron-sulfur-binding subunit: xdhC (CLSPO_c12960).
Ammonia <=> L-Glutamine. ATP + L-Glutamate + Ammonia <=> ADP + Orthophosphate + L-Glutamine (R00253, EC 6.3.1.2). Catalysed by glutamine synthetase: glnA (CLSPO_c37470).
3'-Phosphoadenylyl sulfate <=> Adenylyl sulfate. 3'-Phosphoadenylyl sulfate + H2O <=> Adenylyl sulfate + Orthophosphate (R00508, EC 3.1.3.7). Catalysed by bifunctional oligoribonuclease and PAP phosphatase NrnA: nrnA (CLSPO_c25160).
Hydrogen sulfide <=> Sulfite. Sulfite + 3 NADH + 3 H+ <=> Hydrogen sulfide + 3 NAD+ + 3 H2O (R10146). Catalysed by anaerobic sulfite reductase subunit C: asrC; anaerobic sulfite reductase subunit A: asrA; anaerobic sulfite reductase subunit B: asrB.
Nitrogen <=> Ammonia. 16 ATP + Nitrogen + 8 Reduced ferredoxin + 8 H+ + 16 H2O <=> 16 Orthophosphate + 16 ADP + 8 Oxidized ferredoxin + 2 Ammonia + Hydrogen (R05185, EC 1.18.6.1). Catalysed by nitrogenase iron protein NifH: nifH.
Thiosulfate <=> Sulfite. Thiosulfate + Cyanide ion <=> Sulfite + Thiocyanate (R01931, EC 2.8.1.1). Catalysed by thiosulfate/3-mercaptopyruvate sulfurtransferase: sseA (CLSPO_c08100), CLSPO_c26890.
Carbamoyl phosphate <=> Ammonia + CO2. ATP + Ammonia + HCO3- <=> ADP + Carbamoyl phosphate + H2O (R00150, EC 2.7.2.2). Catalysed by carbamate kinase: arcC (CLSPO_c26660).
D-Glucose 1-phosphate <=> UDP-glucose. UTP + D-Glucose 1-phosphate <=> Diphosphate + UDP-glucose (R00289, EC 2.7.7.9). Catalysed by UTP--glucose-1-phosphate uridylyltransferase: gtaB2 (CLSPO_c32080).
(R)-Lactate <=> Pyruvate. (R)-Lactate + NAD+ <=> Pyruvate + NADH + H+ (R00704, EC 1.1.1.28). Catalysed by D-lactate dehydrogenase: ldhD (CLSPO_c34030).
Ethanol <=> Acetaldehyde. Ethanol + NAD+ <=> Acetaldehyde + NADH + H+ (R00754, EC 1.1.1.1). Catalysed by acetaldehyde dehydrogenase / alcohol dehydrogenase: adhE1.
D-Fructose 1-phosphate <=> Glycerone phosphate. D-Fructose 1-phosphate <=> Glycerone phosphate + D-Glyceraldehyde (R02568, EC 4.1.2.13). Catalysed by fructose-bisphosphate aldolase, class II: fba.
beta-D-Glucose <=> beta-D-Glucose 6-phosphate. ATP + beta-D-Glucose <=> ADP + beta-D-Glucose 6-phosphate (R01600, EC 2.7.1.2). Catalysed by glucokinase: glcK (CLSPO_c16570).
alpha-D-Glucose <=> alpha-D-Glucose 6-phosphate. ATP + alpha-D-Glucose <=> ADP + alpha-D-Glucose 6-phosphate (R01786, EC 2.7.1.2). Catalysed by glucokinase: glcK.
D-Glucose 1-phosphate <=> alpha-D-Glucose 6-phosphate (R00959, EC 5.4.2.2). Catalysed by phosphoglucomutase: pgcA1 (CLSPO_c32100), pgcA2 (CLSPO_c38130).
Butanal <=> Butanoyl-CoA. Butanal + CoA + NAD+ <=> Butanoyl-CoA + NADH + H+ (R01172, EC 1.2.1.10). Catalysed by acetaldehyde dehydrogenase (acetylating): adhE2; acetaldehyde dehydrogenase / alcohol dehydrogenase: adhE1.
Butanoyl-CoA <=> Crotonoyl-CoA. Butanoyl-CoA + FAD <=> FADH2 + Crotonoyl-CoA (R01175, EC 1.3.8.1). Catalysed by butyryl-CoA dehydrogenase: bcd3 (CLSPO_c33020).
L-Homoserine <=> O-Phospho-L-homoserine. ATP + L-Homoserine <=> ADP + O-Phospho-L-homoserine (R01771, EC 2.7.1.39). Catalysed by homoserine kinase: thrB (CLSPO_c17050).
O-Phospho-L-homoserine <=> L-Threonine. O-Phospho-L-homoserine + H2O <=> L-Threonine + Orthophosphate (R01466, EC 4.2.3.1). Catalysed by threonine synthase: thrC (CLSPO_c17040).
L-Threonine <=> Glycine. L-Threonine <=> Glycine + Acetaldehyde (R00751, EC 4.1.2.48). Catalysed by threonine aldolase: ltaE (CLSPO_c22740).
L-Homoserine <=> L-Aspartate 4-semialdehyde. L-Homoserine + NAD+ <=> L-Aspartate 4-semialdehyde + NADH + H+ (R01773, EC 1.1.1.3). Catalysed by homoserine dehydrogenase: hom1 (CLSPO_c17070), hom2 (CLSPO_c18680).
L-Homoserine <=> L-Aspartate 4-semialdehyde. L-Homoserine + NADP+ <=> L-Aspartate 4-semialdehyde + NADPH + H+ (R01775, EC 1.1.1.3). Catalysed by homoserine dehydrogenase: hom1, hom2.
L-Homoserine <=> O-Succinyl-L-homoserine. Succinyl-CoA + L-Homoserine <=> CoA + O-Succinyl-L-homoserine (R01777, EC 2.3.1.46). Catalysed by homoserine O-succinyltransferase/O-acetyltransferase: metA (CLSPO_c18670).
(S)-Lactate <=> Pyruvate. (S)-Lactate + NAD+ <=> Pyruvate + NADH + H+ (R00703, EC 1.1.1.27). Catalysed by L-lactate dehydrogenase: ldh (CLSPO_c15460).
N-Succinyl-LL-2,6-diaminoheptanedioate <=> LL-2,6-Diaminoheptanedioate. N-Succinyl-LL-2,6-diaminoheptanedioate + H2O <=> Succinate + LL-2,6-Diaminoheptanedioate (R02734, EC 3.5.1.18). Catalysed by succinyl-diaminopimelate desuccinylase: pepV (CLSPO_c34660).
LL-2,6-Diaminoheptanedioate <=> meso-2,6-Diaminoheptanedioate (R02735, EC 5.1.1.7). Catalysed by diaminopimelate epimerase: dapF (CLSPO_c19040).
meso-2,6-Diaminoheptanedioate <=> L-Lysine. meso-2,6-Diaminoheptanedioate <=> L-Lysine + CO2 (R00451, EC 4.1.1.20). Catalysed by diaminopimelate decarboxylase: lysA (CLSPO_c34590).
D-Fructose <=> D-Fructose 1-phosphate. Protein N(pi)-phospho-L-histidine + D-Fructose <=> Protein histidine + D-Fructose 1-phosphate (R03232, EC 2.7.1.202). Catalysed by fructose PTS system EIIBC or EIIC component: fruA1 (CLSPO_c17540), fruA3 (CLSPO_c19980).
Butanal <=> 1-Butanol. Butanal + NADH + H+ <=> 1-Butanol + NAD+ (R03544, EC 1.1.1.-). Catalysed by butanol dehydrogenase: bdhA1 (CLSPO_c14500).
Butanal <=> 1-Butanol. Butanal + NADPH + H+ <=> 1-Butanol + NADP+ (R03545, EC 1.1.1.-). Catalysed by butanol dehydrogenase: bdhA1.
D-Allose 6-phosphate <=> D-Allulose 6-phosphate (R09030, EC 5.3.1.6). Catalysed by ribose 5-phosphate isomerase B: rpiB.
2,3,4,5-Tetrahydrodipicolinate <=> (2S,4S)-4-Hydroxy-2,3,4,5-tetrahydrodipicolinate. 2,3,4,5-Tetrahydrodipicolinate + NAD+ + H2O <=> (2S,4S)-4-Hydroxy-2,3,4,5-tetrahydrodipicolinate + NADH + H+ (R04198, EC 1.17.1.8). Catalysed by 4-hydroxy-tetrahydrodipicolinate reductase: dapB1 (CLSPO_c08090), dapB2 (CLSPO_c32580).
2,3,4,5-Tetrahydrodipicolinate <=> (2S,4S)-4-Hydroxy-2,3,4,5-tetrahydrodipicolinate. 2,3,4,5-Tetrahydrodipicolinate + NADP+ + H2O <=> (2S,4S)-4-Hydroxy-2,3,4,5-tetrahydrodipicolinate + NADPH + H+ (R04199, EC 1.17.1.8). Catalysed by 4-hydroxy-tetrahydrodipicolinate reductase: dapB1, dapB2.
2,3,4,5-Tetrahydrodipicolinate <=> N-Succinyl-2-L-amino-6-oxoheptanedioate. Succinyl-CoA + 2,3,4,5-Tetrahydrodipicolinate + H2O <=> CoA + N-Succinyl-2-L-amino-6-oxoheptanedioate (R04365, EC 2.3.1.117). Catalysed by 2,3,4,5-tetrahydropyridine-2,6-dicarboxylate N-succinyltransferase: dapH (CLSPO_c32600).
Chloroacetaldehyde <=> Chloroacetic acid. Chloroacetaldehyde + NAD+ + H2O <=> Chloroacetic acid + NADH + H+ (R05286, EC 1.2.1.3). Catalysed by aldehyde dehydrogenase (NAD+): CLSPO_c11090.
Chloroacetic acid <=> Glycolate. Chloroacetic acid + H2O <=> Glycolate + Hydrochloric acid (R05287, EC 3.8.1.2). Catalysed by 2-haloacid dehalogenase: CLSPO_c10260.
trans-3-Chloro-2-propene-1-ol <=> trans-3-Chloroallyl aldehyde. trans-3-Chloro-2-propene-1-ol + NAD+ <=> trans-3-Chloroallyl aldehyde + NADH + H+ (R05233, EC 1.1.1.1). Catalysed by acetaldehyde dehydrogenase / alcohol dehydrogenase: adhE1.
trans-3-Chloroallyl aldehyde <=> trans-3-Chloroacrylic acid. trans-3-Chloroallyl aldehyde + H2O <=> trans-3-Chloroacrylic acid + 2 H+ (R05237, EC 1.2.1.3). Catalysed by aldehyde dehydrogenase (NAD+): CLSPO_c11090.
cis-3-Chloro-2-propene-1-ol <=> cis-3-Chloroallyl aldehyde. cis-3-Chloro-2-propene-1-ol + NAD+ <=> cis-3-Chloroallyl aldehyde + NADH + H+ (R05234, EC 1.1.1.1). Catalysed by acetaldehyde dehydrogenase / alcohol dehydrogenase: adhE1.
cis-3-Chloroallyl aldehyde <=> cis-3-Chloroacrylic acid. cis-3-Chloroallyl aldehyde + H2O <=> cis-3-Chloroacrylic acid + 2 H+ (R05238, EC 1.2.1.3). Catalysed by aldehyde dehydrogenase (NAD+): CLSPO_c11090.
Phenylpropanoate <=> trans-Cinnamate. Phenylpropanoate + NAD+ <=> trans-Cinnamate + NADH + H+ (R02252, EC 1.3.1.31). Catalysed by 2-enoate reductase: fldZ (CLSPO_c22060).
1-Hydroxymethylnaphthalene <=> 1-Naphthaldehyde. 1-Hydroxymethylnaphthalene + NAD+ <=> 1-Naphthaldehyde + NADH + H+ (R06917, EC 1.1.1.1). Catalysed by acetaldehyde dehydrogenase / alcohol dehydrogenase: adhE1.
(2-Naphthyl)methanol <=> 2-Naphthaldehyde. (2-Naphthyl)methanol + NAD+ <=> 2-Naphthaldehyde + NADH + H+ (R06927, EC 1.1.1.1). Catalysed by acetaldehyde dehydrogenase / alcohol dehydrogenase: adhE1.
2,4-Diamino-6-nitrotoluene <=> 2,4-Diamino-6-hydroxylaminotoluene (R08034, EC 1.12.99.6, 1.2.7.4). Catalysed by anaerobic carbon-monoxide dehydrogenase iron sulfur subunit: CLSPO_c13530; anaerobic carbon-monoxide dehydrogenase catalytic subunit: cooS1, cooS2; hydrogenase large subunit: CLSPO_c18300; hydrogenase small subunit: CLSPO_c18310.

This pathway is Microbial metabolism in diverse environments - Clostridium sporogenes.
KEGG pathway cld01120
Class: Pathway map

Modules complete in this genome
Pentose phosphate pathway, non-oxidative phase, fructose-6P => ribose-5P (M00007)
Phosphate acetyltransferase-acetate kinase pathway, acetyl-CoA => acetate (M00579)

Related pathways
Glycolysis / Gluconeogenesis; Citrate cycle (TCA cycle); Pentose phosphate pathway; Fructose and mannose metabolism; Ascorbate and aldarate metabolism; Purine metabolism; Glycine, serine and threonine metabolism; Lysine biosynthesis; Lysine degradation; Tyrosine metabolism; Phenylalanine metabolism; Benzoate degradation; Phosphonate and phosphinate metabolism; Inositol phosphate metabolism; Pyruvate metabolism; Chloroalkane and chloroalkene degradation; Naphthalene degradation; Glyoxylate and dicarboxylate metabolism; Nitrotoluene degradation; Methane metabolism; Carbon fixation by Calvin cycle; Other carbon fixation pathways; Vitamin B6 metabolism; Nicotinate and nicotinamide metabolism; Nitrogen metabolism; Sulfur metabolism
